Propanoate metabolism in Coprococcus comes (metagenomic species pangenome msp_0259)
Subsystem of Gut microbiome atlas model msp_0259, a genome-scale metabolic model of Coprococcus comes (metagenomic species pangenome msp_0259). It holds 9 reactions.
The model file names no subsystems; reactions are grouped by the subsystem or pathway that their identifiers have in BiGG, VMH, KEGG or MetaCyc, so a group may be only a fragment of its pathway.

reaction | equation | compartment | EC | gene rule | PMID
Malonyl-CoA:pyruvate carboxyltransferase | Pyruvate + Malonyl-CoA ⇌ Acetyl-CoA + Oxaloacetate | cytosol | 2.1.3.1 | - | -
2-Hydroxybutyrate:NAD+ oxidoreductase | NADH + H+ + 2-Oxobutyrate → NAD + 2-Hydroxybutyrate | cytosol | 1.1.1.27 | - | -
Glycerone-phosphate phospho-lyase | Glycerone-phosphate → Phosphate + H+ + 2-Oxopropanal | cytosol | 4.2.3.3 | - | -
Propane-1,2-diol:NAD+ oxidoreductase | NADH + H+ + L-Lactaldehyde → NAD + 1,2-Propanediol | cytosol | 1.1.1.77 | - | -
Propane-1,3-diol:NAD+ 1-oxidoreductase | NADH + H+ + Propanal → NAD + Optal | cytosol | 1.1.1.202 | - | -
Lactoyl-CoA hydro-lyase | Lactoyl-CoA ⇌ H2O + Acrylyl-CoA | cytosol | 4.2.1.54 | - | -
Acetyl-CoA:formate C-acetyltransferase | CoA + 2-Oxobutyrate → Formate + Propionyl-CoA | cytosol | 2.3.1.54 | - | -
acetyl-CoA:phosphate acetyltransferase | Phosphate + H+ + Propionyl-CoA ⇌ CoA + Propionyl phosphate | cytosol | 2.3.1.8 | - | -
ATP:acetate phosphotransferase | ADP + Propionyl phosphate → ATP + H+ + Propionate | cytosol | 2.7.2.1, 2.7.2.15 | - | -